A KEGG organism pathway
Organism: Lysinibacillus sp. BS3 (Prokaryotes > Bacteria > Bacilli > Lysinibacillus)
Projected from a reference pathway through KEGG orthologs, so not all of it need apply to this organism.
Only part of this genome's gene assignments is listed here.

Reactions
- (2S,4S)-4-Hydroxy-2,3,4,5-tetrahydrodipicolinate => 2,3,4,5-Tetrahydrodipicolinate. 2,3,4,5-Tetrahydrodipicolinate + NAD+ + H2O <=> (2S,4S)-4-Hydroxy-2,3,4,5-tetrahydrodipicolinate + NADH + H+ (R04198, EC 1.17.1.8). Catalysed by 4-hydroxy-tetrahydrodipicolinate reductase: dapB (AAJG31_06390).
- (2S,4S)-4-Hydroxy-2,3,4,5-tetrahydrodipicolinate => 2,3,4,5-Tetrahydrodipicolinate. 2,3,4,5-Tetrahydrodipicolinate + NADP+ + H2O <=> (2S,4S)-4-Hydroxy-2,3,4,5-tetrahydrodipicolinate + NADPH + H+ (R04199, EC 1.17.1.8). Catalysed by 4-hydroxy-tetrahydrodipicolinate reductase: dapB.
- 2-Dehydro-3-deoxy-D-arabino-heptonate 7-phosphate => 3-Dehydroquinate. 2-Dehydro-3-deoxy-D-arabino-heptonate 7-phosphate <=> 3-Dehydroquinate + Orthophosphate (R03083, EC 4.2.3.4). Catalysed by 3-dehydroquinate synthase: aroB (AAJG31_06465).
- 2-Phospho-D-glycerate <=> Phosphoenolpyruvate. 2-Phospho-D-glycerate <=> Phosphoenolpyruvate + H2O (R00658, EC 4.2.1.11). Catalysed by enolase 1/2/3: eno (AAJG31_17905).
- Phosphoenolpyruvate => Pyruvate. ATP + Pyruvate <=> ADP + Phosphoenolpyruvate (R00200, EC 2.7.1.40). Catalysed by pyruvate kinase: pyk (AAJG31_19705).
- L-Threonine => 2-Oxobutanoate. L-Threonine <=> 2-Oxobutanoate + Ammonia (R00996, EC 4.3.1.19). Catalysed by threonine dehydratase: ilvA (AAJG31_11030).
- L-Methionine => S-Adenosyl-L-methionine. Orthophosphate + Diphosphate + S-Adenosyl-L-methionine <=> ATP + L-Methionine + H2O (R00177, EC 2.5.1.6). Catalysed by S-adenosylmethionine synthetase: metK (AAJG31_19190).
- S-Adenosyl-L-homocysteine => S-Ribosyl-L-homocysteine. S-Adenosyl-L-homocysteine + H2O <=> S-Ribosyl-L-homocysteine + Adenine (R00194, EC 3.2.2.9). Catalysed by adenosylhomocysteine nucleosidase: mtnN (AAJG31_21235).
- Phenylpyruvate => L-Phenylalanine. L-Phenylalanine + 2-Oxoglutarate <=> Phenylpyruvate + L-Glutamate (R00694, EC 2.6.1.9). Catalysed by histidinol-phosphate aminotransferase: hisC (AAJG31_06455).
- 3-(4-Hydroxyphenyl)pyruvate => L-Tyrosine. L-Tyrosine + 2-Oxoglutarate <=> 3-(4-Hydroxyphenyl)pyruvate + L-Glutamate (R00734, EC 2.6.1.9). Catalysed by histidinol-phosphate aminotransferase: hisC.
- Isocitrate => 2-Oxoglutarate. Isocitrate + NADP+ <=> 2-Oxoglutarate + CO2 + NADPH + H+ (R00267, EC 1.1.1.42). Catalysed by isocitrate dehydrogenase: icd (AAJG31_19725).
- 3-(Imidazol-4-yl)-2-oxopropyl phosphate => L-Histidinol phosphate. L-Histidinol phosphate + 2-Oxoglutarate <=> 3-(Imidazol-4-yl)-2-oxopropyl phosphate + L-Glutamate (R03243, EC 2.6.1.9). Catalysed by histidinol-phosphate aminotransferase: hisC.
- Pyruvate => Oxaloacetate. ATP + Pyruvate + HCO3- <=> ADP + Orthophosphate + Oxaloacetate (R00344, EC 6.4.1.1). Catalysed by pyruvate carboxylase: pyc (AAJG31_09190).
- L-Serine => Pyruvate. L-Serine <=> Pyruvate + Ammonia (R00220, EC 4.3.1.19). Catalysed by threonine dehydratase: ilvA.

Name of this pathway: Biosynthesis of amino acids - Lysinibacillus sp. BS3
KEGG pathway lyi01230
Class: Pathway map
